One subsystem of Path2Models BMID000000142390, a genome-scale metabolic model of Escherichia coli str. K-12 substr. MDS42: 31 reactions and 25 genes.
The model assigns no subsystems; reactions are grouped by the KEGG pathway of their KEGG reaction, so a group may be only a fragment of its pathway. Arrows are two-way because the pipeline did not curate directions.

- alpha-D-glucose 6-phosphate(2-) <-> alpha-D-glucose 1-phosphate(2-) in the intracellular. alpha-D-Glucose 1-phosphate 1,6-phosphomutase (EC 5.4.2.10, 5.4.2.2, 5.4.2.5, 5.4.2.6, 5.4.2.8), encoded by ECMDS42_0544.
- H(+) + diphosphate(3-) + UDP-D-glucose(2-) <-> H(+) + UTP (3-) + alpha-D-glucose 1-phosphate(2-) in the intracellular. UTP:alpha-D-glucose-1-phosphate uridylyltransferase (EC 2.7.7.9), encoded by ECMDS42_1030.
- alpha-D-galactose 1-phosphate(2-) + UDP-D-glucose(2-) <-> alpha-D-glucose 1-phosphate(2-) + UDP-alpha-D-galactose in the intracellular. UDP-glucose:alpha-D-galactose-1-phosphate uridylyltransferase (EC 2.7.7.12), encoded by ECMDS42_0608.
- UDP-D-glucose(2-) <-> UDP-alpha-D-galactose in the intracellular. UDP-glucose 4-epimerase (EC 5.1.3.2), encoded by ECMDS42_0609.
- H(+) + diphosphate(3-) + UDP-alpha-D-galactose <-> H(+) + UTP (3-) + alpha-D-galactose 1-phosphate(2-) in the intracellular. UTP:alpha-D-galactose-1-phosphate uridylyltransferase (EC 2.7.7.10), encoded by ECMDS42_0608.
- H(+) + alpha-D-galactose 1-phosphate(2-) + ADP <-> ATP + D-galactopyranose in the intracellular. ATP:D-galactose 1-phosphotransferase (EC 2.7.1.6), encoded by ECMDS42_0607.
- raffinose + D-galactopyranose <-> stachyose + H2O in the intracellular. R03634 (EC 3.2.1.22), encoded by ECMDS42_3558.
- melibiose + D-galactopyranose <-> manninotriose + H2O in the intracellular. R05549 (EC 3.2.1.22), encoded by ECMDS42_3558.
- H2O + raffinose <-> sucrose + D-galactopyranose in the intracellular. Raffinose galactohydrolase (EC 3.2.1.22), encoded by ECMDS42_3558.
- H2O + 3-beta-D-galactosyl-sn-glycerol <-> alditol + D-galactopyranose in the intracellular. Galactosylglycerol galactohydrolase (EC 3.2.1.22), encoded by ECMDS42_3558.
- H2O + Epimelibiose <-> D-mannopyranose + D-galactopyranose in the intracellular. Epimelibiose galactohydrolase (EC 3.2.1.22), encoded by ECMDS42_3558.
- H2O + 1-O-β-D-glucopyranosyl-D-mannitol <-> D-glucitol + D-galactopyranose in the intracellular. Melibiitol galactohydrolase (EC 3.2.1.22), encoded by ECMDS42_3558.
- H2O + alpha-D-galactosyl-(1->3)-1D-myo-inositol <-> myo-inositol + D-galactopyranose in the intracellular. 3-O-alpha-D-Galactosyl-1D-myo-inositol galactohydrolase (EC 3.2.1.22), encoded by ECMDS42_3558.
- H2O + lactose <-> D-galactopyranose + alpha-D-glucose in the intracellular. Lactose galactohydrolase (EC 3.2.1.108, 3.2.1.23), encoded by ECMDS42_0266 or ECMDS42_2545 or ECMDS42_2546.
- H(+) + alpha-D-glucose 6-phosphate(2-) + ADP <-> ATP + alpha-D-glucose in the intracellular. ATP:alpha-D-glucose 6-phosphotransferase (EC 2.7.1.1, 2.7.1.2), encoded by ECMDS42_1945.
- H2O + alpha-D-glucose 6-phosphate(2-) <-> phosphate + alpha-D-glucose in the intracellular. alpha-D-Glucose 6-phosphate phosphohydrolase (EC 3.1.3.9), encoded by ECMDS42_1945.
- H2O + galactan <-> galactan + D-galactopyranose in the intracellular. Galactan galactohydrolase (EC 3.2.1.23), encoded by ECMDS42_0266.
- melibiose + H2O <-> D-glucopyranose + D-galactopyranose in the intracellular. melibiose galactohydrolase (EC 3.2.1.20, 3.2.1.22), encoded by ECMDS42_3558.
- sucrose + H2O <-> beta-D-fructofuranose + D-glucopyranose in the intracellular. sucrose glucohydrolase (EC 3.2.1.10, 3.2.1.20, 3.2.1.26, 3.2.1.48), encoded by ECMDS42_0302 or ECMDS42_3317.
- 2 H(+) + D-tagatose 1,6-bisphosphate + UDP <-> UTP (3-) + D-tagatofuranose 6-phosphate(2-) in the intracellular. UTP:D-Tagatose 6-phosphate 1-phosphotransferase (EC 2.7.1.11), encoded by ECMDS42_1398 or ECMDS42_3354.
- H(+) + D-tagatose 1,6-bisphosphate + ADP <-> ATP + D-tagatofuranose 6-phosphate(2-) in the intracellular. ATP:D-tagatose-6-phosphate 1-phosphotransferase (EC 2.7.1.11, 2.7.1.144, 2.7.1.145, 2.7.1.56), encoded by ECMDS42_1398 or ECMDS42_3354.
- 2 H(+) + D-tagatose 1,6-bisphosphate + CDP <-> CTP(3-) + D-tagatofuranose 6-phosphate(2-) in the intracellular. CTP:D-Tagatose 6-phosphate 1-phosphotransferase (EC 2.7.1.11), encoded by ECMDS42_1398 or ECMDS42_3354.
- 2 H(+) + D-tagatose 1,6-bisphosphate + IDP <-> ITP(3-) + D-tagatofuranose 6-phosphate(2-) in the intracellular. ITP:D-Tagatose 6-phosphate 1-phosphotransferase (EC 2.7.1.11), encoded by ECMDS42_1398 or ECMDS42_3354.
- H(+) + H2O + D-galactosamine 6-phosphate <-> H(+) + NH4(+) + D-tagatofuranose 6-phosphate(2-) in the intracellular. R08365 (EC 3.5.99.-, 5.3.1.-), encoded by ECMDS42_2608.
- D-tagatose 1,6-bisphosphate <-> D-glyceraldehyde 3-phosphate + glycerone phosphate in the intracellular. D-tagatose 1,6-bisphosphate D-glyceraldehyde-3-phosphate-lyase (glycerone-phosphate-forming) (EC 4.1.2.40), encoded by ECMDS42_2599 or ECMDS42_2604.
- pyruvate + D-glyceraldehyde 3-phosphate <-> 6-phosphonato-2-dehydro-3-deoxy-D-galactate(3-) in the intracellular. 2-dehydro-3-deoxy-D-galactonate-6-phosphate D-glyceraldehyde-3-phosphate-lyase (pyruvate-forming) (EC 4.1.2.21), encoded by ECMDS42_3129.
- H(+) + ADP + 6-phosphonato-2-dehydro-3-deoxy-D-galactate(3-) <-> 2-dehydro-3-deoxy-D-galactonate + ATP in the intracellular. ATP:2-dehydro-3-deoxy-galactonokinase (EC 2.7.1.58), encoded by ECMDS42_3130.
- D-galactonate <-> 2-dehydro-3-deoxy-D-galactonate + H2O in the intracellular. D-Galactonate hydro-lyase (EC 4.2.1.6), encoded by ECMDS42_3128.
- 2 H(+) + Protein histidine + N-acetyl-D-galactosamine 6-phosphate <-> N-acetyl-D-galactosamine + Protein N(pi)-phospho-L-histidine in the intracellular. Protein-N(pai)-phosphohistidine:N-Acetyl-D-galactosamine N(pai)-phosphotransferase (EC 2.7.1.69), encoded by ECMDS42_2600.
- 2 H(+) + D-galactosamine 6-phosphate + Protein histidine <-> Protein N(pi)-phospho-L-histidine + D-Chondrosamine in the intracellular. Protein-N(pai)-phosphohistidine:D-Galactosamine N(pai)-phosphotransferase (EC 2.7.1.69), encoded by ECMDS42_2605 or ECMDS42_2606 or ECMDS42_2607.
- H2O + N-acetyl-D-galactosamine 6-phosphate <-> acetate + D-galactosamine 6-phosphate in the intracellular. N-acetyl-D-galactosamine 6-phosphate amidohydrolase (EC 3.5.1.25), encoded by ECMDS42_2602.

Subsystem: Galactose metabolism